One subsystem of AGORA 1.03 Bacteroides intestinalis 341, DSM 17393, a genome-scale metabolic model of Bacteroides intestinalis 341, DSM 17393: 119 reactions and 24 genes (part 1 of 2).

reaction | equation | compartment | EC | gene rule | PMID
2-methylpropionyl-ACPmalonyl-[acyl-carrier-protein] C-acyltransferase (decarboxylating) | 2-methylpropionyl-ACP,isobutyryl-ACP + H+ + Malonyl-[acyl-carrier protein] -> 4-methyl-3-oxo-pentanoyl-ACP + acyl carrier protein + CO2 | cytosol | - | (471870.8.peg.1293 and 471870.8.peg.2518) or (471870.8.peg.1293 and 471870.8.peg.2917) or (471870.8.peg.1293 and 471870.8.peg.3466) or (471870.8.peg.1293 and 471870.8.peg.4) or (471870.8.peg.2518 and 471870.8.peg.2917 and 471870.8.peg.3466 and 471870.8.peg.4 and 471870.8.peg.4302 and 471870.8.peg.4304) or (471870.8.peg.2518 and 471870.8.peg.4302) or (471870.8.peg.2917 and 471870.8.peg.4302) or (471870.8.peg.3466 and 471870.8.peg.4302) | -
4-methyl-3-oxo-pentanoyl-ACPNADP+ oxidoreductase | 4-methyl-3-oxo-pentanoyl-ACP + H+ + NADPH <-> 4-methyl-3-hydroxy-pentanoyl-ACP + NADP+ | cytosol | - | (471870.8.peg.2523 and 471870.8.peg.2524) or (471870.8.peg.2914 and 471870.8.peg.2918) or 471870.8.peg.4295 or 471870.8.peg.4305 or 471870.8.peg.4598 | -
4-methyl-3-hydroxy-pentanoyl-ACP hydro-lyase | 4-methyl-3-hydroxy-pentanoyl-ACP -> 4-methyl-trans-pent-2-enoyl-ACP + H2O | cytosol | - | 471870.8.peg.4154 | -
4-methyl-trans-pent-2-enoyl-ACPNAD+ oxidoreductase (A-specific) | 4-methyl-trans-pent-2-enoyl-ACP + H+ + NADH -> 4-methyl-pentanoyl-ACP + NAD+ | cytosol | - | 471870.8.peg.4201 | -
4-methyl-pentanoyl-ACPmalonyl-[acyl-carrier-protein] C-acyltransferase (decarboxylating) | 4-methyl-pentanoyl-ACP + H+ + Malonyl-[acyl-carrier protein] -> 6-methyl-3-oxo-heptanoyl-ACP + acyl carrier protein + CO2 | cytosol | - | (471870.8.peg.1293 and 471870.8.peg.2518) or (471870.8.peg.1293 and 471870.8.peg.2917) or (471870.8.peg.1293 and 471870.8.peg.3466) or (471870.8.peg.1293 and 471870.8.peg.4) or (471870.8.peg.2518 and 471870.8.peg.2917 and 471870.8.peg.3466 and 471870.8.peg.4 and 471870.8.peg.4302 and 471870.8.peg.4304) or (471870.8.peg.2518 and 471870.8.peg.4302) or (471870.8.peg.2917 and 471870.8.peg.4302) or (471870.8.peg.3466 and 471870.8.peg.4302) | -
6-methyl-3-oxo-heptanoyl-ACPNADP+ oxidoreductase | 6-methyl-3-oxo-heptanoyl-ACP + H+ + NADPH <-> 6-methyl-3-hydroxy-heptanoyl-ACP + NADP+ | cytosol | - | (471870.8.peg.2523 and 471870.8.peg.2524) or (471870.8.peg.2914 and 471870.8.peg.2918) or 471870.8.peg.4295 or 471870.8.peg.4305 or 471870.8.peg.4598 | -
6-methyl-3-hydroxy-heptanoyl-ACP hydro-lyase | 6-methyl-3-hydroxy-heptanoyl-ACP -> 6-methyl-trans-hept-2-enoyl-ACP + H2O | cytosol | - | 471870.8.peg.4154 | -
6-methyl-trans-hept-2-enoyl-ACPNAD+ oxidoreductase (A-specific) | 6-methyl-trans-hept-2-enoyl-ACP + H+ + NADH -> 6-methyl-heptanoyl-ACP + NAD+ | cytosol | - | 471870.8.peg.4201 | -
6-methyl-heptanoyl-ACPmalonyl-[acyl-carrier-protein] C-acyltransferase (decarboxylating) | 6-methyl-heptanoyl-ACP + H+ + Malonyl-[acyl-carrier protein] -> 8-methyl-3-oxo-nonanoyl-ACP + acyl carrier protein + CO2 | cytosol | - | (471870.8.peg.1293 and 471870.8.peg.2518) or (471870.8.peg.1293 and 471870.8.peg.2917) or (471870.8.peg.1293 and 471870.8.peg.3466) or (471870.8.peg.1293 and 471870.8.peg.4) or (471870.8.peg.2518 and 471870.8.peg.2917 and 471870.8.peg.3466 and 471870.8.peg.4 and 471870.8.peg.4302 and 471870.8.peg.4304) or (471870.8.peg.2518 and 471870.8.peg.4302) or (471870.8.peg.2917 and 471870.8.peg.4302) or (471870.8.peg.3466 and 471870.8.peg.4302) | -
8-methyl-3-oxo-nonanoyl-ACPNADP+ oxidoreductase | 8-methyl-3-oxo-nonanoyl-ACP + H+ + NADPH <-> 8-methyl-3-hydroxy-nonanoyl-ACP + NADP+ | cytosol | - | (471870.8.peg.2523 and 471870.8.peg.2524) or (471870.8.peg.2914 and 471870.8.peg.2918) or 471870.8.peg.4295 or 471870.8.peg.4305 or 471870.8.peg.4598 | -
8-methyl-3-hydroxy-nonanoyl-ACP hydro-lyase | 8-methyl-3-hydroxy-nonanoyl-ACP -> 8-methyl-trans-non-2-enoyl-ACP + H2O | cytosol | - | 471870.8.peg.4154 | -
8-methyl-trans-non-2-enoyl-ACPNAD+ oxidoreductase (A-specific) | 8-methyl-trans-non-2-enoyl-ACP + H+ + NADH -> 8-methyl-nonanoyl-ACP + NAD+ | cytosol | - | 471870.8.peg.4201 | -
8-methyl-nonanoyl-ACPmalonyl-[acyl-carrier-protein] C-acyltransferase (decarboxylating) | 8-methyl-nonanoyl-ACP + H+ + Malonyl-[acyl-carrier protein] -> 10-methyl-3-oxo-undecanoyl-ACP + acyl carrier protein + CO2 | cytosol | - | (471870.8.peg.1293 and 471870.8.peg.2518) or (471870.8.peg.1293 and 471870.8.peg.2917) or (471870.8.peg.1293 and 471870.8.peg.3466) or (471870.8.peg.1293 and 471870.8.peg.4) or (471870.8.peg.2518 and 471870.8.peg.2917 and 471870.8.peg.3466 and 471870.8.peg.4 and 471870.8.peg.4302 and 471870.8.peg.4304) or (471870.8.peg.2518 and 471870.8.peg.4302) or (471870.8.peg.2917 and 471870.8.peg.4302) or (471870.8.peg.3466 and 471870.8.peg.4302) | -
10-methyl-3-oxo-undecanoyl-ACPNADP+ oxidoreductase | 10-methyl-3-oxo-undecanoyl-ACP + H+ + NADPH <-> 10-methyl-3-hydroxy-undecanoyl-ACP + NADP+ | cytosol | - | (471870.8.peg.2523 and 471870.8.peg.2524) or (471870.8.peg.2914 and 471870.8.peg.2918) or 471870.8.peg.4295 or 471870.8.peg.4305 or 471870.8.peg.4598 | -
10-methyl-3-hydroxy-undecanoyl-ACP hydro-lyase | 10-methyl-3-hydroxy-undecanoyl-ACP -> 10-methyl-trans-undec-2-enoyl-ACP + H2O | cytosol | - | 471870.8.peg.4154 | -
10-methyl-trans-undec-2-enoyl-ACPNAD+ oxidoreductase (A-specific) | 10-methyl-trans-undec-2-enoyl-ACP + H+ + NADH -> 10-methyl-undecanoyl-ACP + NAD+ | cytosol | - | 471870.8.peg.4201 | -
10-methyl-undecanoyl-ACPmalonyl-[acyl-carrier-protein] C-acyltransferase (decarboxylating) | 10-methyl-undecanoyl-ACP + H+ + Malonyl-[acyl-carrier protein] -> 12-methyl-3-oxo-tridecanoyl-ACP + acyl carrier protein + CO2 | cytosol | - | (471870.8.peg.1293 and 471870.8.peg.2518) or (471870.8.peg.1293 and 471870.8.peg.2917) or (471870.8.peg.1293 and 471870.8.peg.3466) or (471870.8.peg.1293 and 471870.8.peg.4) or (471870.8.peg.2518 and 471870.8.peg.2917 and 471870.8.peg.3466 and 471870.8.peg.4 and 471870.8.peg.4302 and 471870.8.peg.4304) or (471870.8.peg.2518 and 471870.8.peg.4302) or (471870.8.peg.2917 and 471870.8.peg.4302) or (471870.8.peg.3466 and 471870.8.peg.4302) | -
12-methyl-3-oxo-tridecanoyl-ACPNADP+ oxidoreductase | 12-methyl-3-oxo-tridecanoyl-ACP + H+ + NADPH <-> 12-methyl-3-hydroxy-tridecanoyl-ACP + NADP+ | cytosol | - | (471870.8.peg.2523 and 471870.8.peg.2524) or (471870.8.peg.2914 and 471870.8.peg.2918) or 471870.8.peg.4295 or 471870.8.peg.4305 or 471870.8.peg.4598 | -
12-methyl-3-hydroxy-tridecanoyl-ACP hydro-lyase | 12-methyl-3-hydroxy-tridecanoyl-ACP -> 12-methyl-trans-tridec-2-enoyl-ACP + H2O | cytosol | - | 471870.8.peg.4154 | -
12-methyl-trans-tridec-2-enoyl-ACPNAD+ oxidoreductase (A-specific) | 12-methyl-trans-tridec-2-enoyl-ACP + H+ + NADH -> 12-methyl-tridecanoyl-ACP + NAD+ | cytosol | - | 471870.8.peg.4201 | -
12-methyl-tridecanoyl-ACPmalonyl-[acyl-carrier-protein] C-acyltransferase (decarboxylating) | 12-methyl-tridecanoyl-ACP + H+ + Malonyl-[acyl-carrier protein] -> 14-methyl-3-oxo-pentadecanoyl-ACP + acyl carrier protein + CO2 | cytosol | - | (471870.8.peg.1293 and 471870.8.peg.2518) or (471870.8.peg.1293 and 471870.8.peg.2917) or (471870.8.peg.1293 and 471870.8.peg.3466) or (471870.8.peg.1293 and 471870.8.peg.4) or (471870.8.peg.2518 and 471870.8.peg.2917 and 471870.8.peg.3466 and 471870.8.peg.4 and 471870.8.peg.4302 and 471870.8.peg.4304) or (471870.8.peg.2518 and 471870.8.peg.4302) or (471870.8.peg.2917 and 471870.8.peg.4302) or (471870.8.peg.3466 and 471870.8.peg.4302) | -
14-methyl-3-oxo-pentadecanoyl-ACPNADP+ oxidoreductase | 14-methyl-3-oxo-pentadecanoyl-ACP + H+ + NADPH <-> 14-methyl-3-hydroxy-pentadecanoyl-ACP + NADP+ | cytosol | - | (471870.8.peg.2523 and 471870.8.peg.2524) or (471870.8.peg.2914 and 471870.8.peg.2918) or 471870.8.peg.4295 or 471870.8.peg.4305 or 471870.8.peg.4598 | -
14-methyl-3-hydroxy-pentadecanoyl-ACP hydro-lyase | 14-methyl-3-hydroxy-pentadecanoyl-ACP -> 14-methyl-trans-pentadec-2-enoyl-ACP + H2O | cytosol | - | 471870.8.peg.4154 | -
14-methyl-trans-pentadec-2-enoyl-ACPNAD+ oxidoreductase (A-specific) | 14-methyl-trans-pentadec-2-enoyl-ACP + H+ + NADH -> 14-methyl-pentadecanoyl-ACP + NAD+ | cytosol | - | 471870.8.peg.4201 | -
acyl-[acyl-carrier-protein] synthetase  (n-C18:0) | acyl carrier protein + ATP + octadecanoate (n-C18:0) -> AMP + Octadecanoyl-ACP (n-C18:0ACP) + Diphosphate | cytosol | 6.2.1.20 | - | -
acyl-[acyl-carrier-protein] synthetase  (n-C12:0) | acyl carrier protein + ATP + laurate -> AMP + Dodecanoyl-ACP (n-C12:0ACP) + Diphosphate | cytosol | 6.2.1. | - | -
3-oxoacyl-[acyl-carrier-protein] synthase (n-C14:0) | Dodecanoyl-ACP (n-C12:0ACP) + H+ + Malonyl-[acyl-carrier protein] -> 3-Oxotetradecanoyl-[acyl-carrier protein] + acyl carrier protein + CO2 | cytosol | 2.3.1.86 | (471870.8.peg.1293 and 471870.8.peg.2518) or (471870.8.peg.1293 and 471870.8.peg.2917) or (471870.8.peg.1293 and 471870.8.peg.3466) or (471870.8.peg.1293 and 471870.8.peg.4) or (471870.8.peg.2518 and 471870.8.peg.2917 and 471870.8.peg.3466 and 471870.8.peg.4 and 471870.8.peg.4296 and 471870.8.peg.4302 and 471870.8.peg.4304) or (471870.8.peg.2518 and 471870.8.peg.4302) or (471870.8.peg.2917 and 471870.8.peg.4302) or (471870.8.peg.3466 and 471870.8.peg.4302) | -
3-oxoacyl-[acyl-carrier-protein] reductase (n-C14:0) | 3-Oxotetradecanoyl-[acyl-carrier protein] + H+ + NADPH <-> (R)-3-Hydroxytetradecanoyl-[acyl-carrier protein] + NADP+ | cytosol | 1.1.1.100, 2.3.1.-, 2.3.1.85 | (471870.8.peg.2523 and 471870.8.peg.2524) or (471870.8.peg.2914 and 471870.8.peg.2918) or 471870.8.peg.4295 or 471870.8.peg.4305 or 471870.8.peg.4598 | -
3-hydroxyacyl-[acyl-carrier-protein] dehydratase (n-C14:0) | (R)-3-Hydroxytetradecanoyl-[acyl-carrier protein] -> H2O + trans-Tetradec-2-enoyl-[acyl-carrier protein] | cytosol | 2.3.1.-, 2.3.1.85, 2.3.1.86 | 471870.8.peg.4154 | -
enoyl-[acyl-carrier-protein] reductase (NADH) (n-C14:0) | H+ + NADH + trans-Tetradec-2-enoyl-[acyl-carrier protein] -> Myristoyl-ACP (n-C14:0ACP) + NAD+ | cytosol | 2.3.1.- | 471870.8.peg.4201 | -
3-oxoacyl-[acyl-carrier-protein] synthase (n-C16:0) | H+ + Malonyl-[acyl-carrier protein] + Myristoyl-ACP (n-C14:0ACP) -> 3-Oxohexadecanoyl-[acyl-carrier protein] + acyl carrier protein + CO2 | cytosol | 2.3.1.86 | (471870.8.peg.1293 and 471870.8.peg.2518) or (471870.8.peg.1293 and 471870.8.peg.2917) or (471870.8.peg.1293 and 471870.8.peg.3466) or (471870.8.peg.1293 and 471870.8.peg.4) or (471870.8.peg.2518 and 471870.8.peg.2917 and 471870.8.peg.3466 and 471870.8.peg.4 and 471870.8.peg.4296 and 471870.8.peg.4302 and 471870.8.peg.4304) or (471870.8.peg.2518 and 471870.8.peg.4302) or (471870.8.peg.2917 and 471870.8.peg.4302) or (471870.8.peg.3466 and 471870.8.peg.4302) | -
3-oxoacyl-[acyl-carrier-protein] reductase (n-C16:0) | 3-Oxohexadecanoyl-[acyl-carrier protein] + H+ + NADPH <-> R-3-hydroxypalmitoyl-[acyl-carrier protein] + NADP+ | cytosol | 1.1.1.100, 2.3.1.-, 2.3.1.85 | (471870.8.peg.2523 and 471870.8.peg.2524) or (471870.8.peg.2914 and 471870.8.peg.2918) or 471870.8.peg.4295 or 471870.8.peg.4305 or 471870.8.peg.4598 | -
3-hydroxyacyl-[acyl-carrier-protein] dehydratase (n-C16:0) | R-3-hydroxypalmitoyl-[acyl-carrier protein] -> H2O + trans-Hexadec-2-enoyl-[acyl-carrier protein] | cytosol | 2.3.1.-, 2.3.1.85, 2.3.1.86 | 471870.8.peg.4154 | -
enoyl-[acyl-carrier-protein] reductase (NADH) (n-C16:0) | H+ + NADH + trans-Hexadec-2-enoyl-[acyl-carrier protein] -> NAD+ + Palmitoyl-ACP (n-C16:0ACP) | cytosol | 1.3.1.9 | 471870.8.peg.4201 | -
3-oxoacyl-[acyl-carrier-protein] synthase (n-C18:0) | H+ + Malonyl-[acyl-carrier protein] + Palmitoyl-ACP (n-C16:0ACP) -> 3-Oxooctadecanoyl-[acyl-carrier protein] + acyl carrier protein + CO2 | cytosol | 2.3.1.41 | (471870.8.peg.1293 and 471870.8.peg.2518) or (471870.8.peg.1293 and 471870.8.peg.2917) or (471870.8.peg.1293 and 471870.8.peg.3466) or (471870.8.peg.1293 and 471870.8.peg.4) or (471870.8.peg.2518 and 471870.8.peg.2917 and 471870.8.peg.3466 and 471870.8.peg.4 and 471870.8.peg.4302 and 471870.8.peg.4304) or (471870.8.peg.2518 and 471870.8.peg.4302) or (471870.8.peg.2917 and 471870.8.peg.4302) or (471870.8.peg.3466 and 471870.8.peg.4302) | -
3-oxoacyl-[acyl-carrier-protein] reductase (n-C18:0) | 3-Oxooctadecanoyl-[acyl-carrier protein] + H+ + NADPH <-> (R)-3-Hydroxyoctadecanoyl-[acyl-carrier protein] + NADP+ | cytosol | 1.1.1.100 | (471870.8.peg.2523 and 471870.8.peg.2524) or (471870.8.peg.2914 and 471870.8.peg.2918) or 471870.8.peg.4295 or 471870.8.peg.4305 or 471870.8.peg.4598 | -
3-hydroxyacyl-[acyl-carrier-protein] dehydratase (n-C18:0) | (R)-3-Hydroxyoctadecanoyl-[acyl-carrier protein] -> H2O + trans-octadec-2-enoyl-[acyl-carrier protein] | cytosol | 2.3.1.-, 4.2.1.-, 4.2.1.61 | 471870.8.peg.4154 | -
enoyl-[acyl-carrier-protein] reductase (NADH) (n-C18:0) | H+ + NADH + trans-octadec-2-enoyl-[acyl-carrier protein] -> NAD+ + Octadecanoyl-ACP (n-C18:0ACP) | cytosol | 1.3.1.9 | 471870.8.peg.4201 | -
3-hydroxy-palmetoyl-ACP synthesis | 2 H+ + Malonyl-[acyl-carrier protein] + Myristoyl-ACP (n-C14:0ACP) + NADPH -> R-3-hydroxypalmitoyl-[acyl-carrier protein] + acyl carrier protein + CO2 + NADP+ | cytosol | - | - | -
3-hydroxy-myristoyl-ACP synthesis | Dodecanoyl-ACP (n-C12:0ACP) + 2 H+ + Malonyl-[acyl-carrier protein] + NADPH -> (R)-3-Hydroxytetradecanoyl-[acyl-carrier protein] + acyl carrier protein + CO2 + NADP+ | cytosol | - | - | -
3-methylbutanoyl-ACPmalonyl-[acyl-carrier-protein] C-acyltransferase (decarboxylating) | 3-methylbutanoyl-ACP,isovaleryl-ACP + H+ + Malonyl-[acyl-carrier protein] -> 5-methyl-3-oxo-hexanoyl-ACP + acyl carrier protein + CO2 | cytosol | - | (471870.8.peg.1293 and 471870.8.peg.2518) or (471870.8.peg.1293 and 471870.8.peg.2917) or (471870.8.peg.1293 and 471870.8.peg.3466) or (471870.8.peg.1293 and 471870.8.peg.4) or (471870.8.peg.2518 and 471870.8.peg.2917 and 471870.8.peg.3466 and 471870.8.peg.4 and 471870.8.peg.4302 and 471870.8.peg.4304) or (471870.8.peg.2518 and 471870.8.peg.4302) or (471870.8.peg.2917 and 471870.8.peg.4302) or (471870.8.peg.3466 and 471870.8.peg.4302) | -
5-methyl-3-oxo-hexanoyl-ACPNADP+ oxidoreductase | 5-methyl-3-oxo-hexanoyl-ACP + H+ + NADPH <-> 5-methyl-3-hydroxy-hexanoyl-ACP + NADP+ | cytosol | - | (471870.8.peg.2523 and 471870.8.peg.2524) or (471870.8.peg.2914 and 471870.8.peg.2918) or 471870.8.peg.4295 or 471870.8.peg.4305 or 471870.8.peg.4598 | -
5-methyl-3-hydroxy-hexanoyl-ACP hydro-lyase | 5-methyl-3-hydroxy-hexanoyl-ACP -> 5-methyl-trans-hex-2-enoyl-ACP + H2O | cytosol | - | 471870.8.peg.4154 | -
5-methyl-trans-hex-2-enoyl-ACPNAD+ oxidoreductase (A-specific) | 5-methyl-trans-hex-2-enoyl-ACP + H+ + NADH -> 5-methyl-hexanoyl-ACP + NAD+ | cytosol | - | 471870.8.peg.4201 | -
5-methyl-hexanoyl-ACPmalonyl-[acyl-carrier-protein] C-acyltransferase (decarboxylating) | 5-methyl-hexanoyl-ACP + H+ + Malonyl-[acyl-carrier protein] -> 7-methyl-3-oxo-octanoyl-ACP + acyl carrier protein + CO2 | cytosol | - | (471870.8.peg.1293 and 471870.8.peg.2518) or (471870.8.peg.1293 and 471870.8.peg.2917) or (471870.8.peg.1293 and 471870.8.peg.3466) or (471870.8.peg.1293 and 471870.8.peg.4) or (471870.8.peg.2518 and 471870.8.peg.2917 and 471870.8.peg.3466 and 471870.8.peg.4 and 471870.8.peg.4302 and 471870.8.peg.4304) or (471870.8.peg.2518 and 471870.8.peg.4302) or (471870.8.peg.2917 and 471870.8.peg.4302) or (471870.8.peg.3466 and 471870.8.peg.4302) | -
7-methyl-3-oxo-octanoyl-ACPNADP+ oxidoreductase | 7-methyl-3-oxo-octanoyl-ACP + H+ + NADPH <-> 7-methyl-3-hydroxy-octanoyl-ACP + NADP+ | cytosol | - | (471870.8.peg.2523 and 471870.8.peg.2524) or (471870.8.peg.2914 and 471870.8.peg.2918) or 471870.8.peg.4295 or 471870.8.peg.4305 or 471870.8.peg.4598 | -
7-methyl-3-hydroxy-octanoyl-ACP hydro-lyase | 7-methyl-3-hydroxy-octanoyl-ACP -> 7-methyl-trans-oct-2-enoyl-ACP + H2O | cytosol | - | 471870.8.peg.4154 | -
7-methyl-trans-oct-2-enoyl-ACPNAD+ oxidoreductase (A-specific) | 7-methyl-trans-oct-2-enoyl-ACP + H+ + NADH -> 7-methyl-octanoyl-ACP + NAD+ | cytosol | - | 471870.8.peg.4201 | -
7-methyl-octanoyl-ACPmalonyl-[acyl-carrier-protein] C-acyltransferase (decarboxylating) | 7-methyl-octanoyl-ACP + H+ + Malonyl-[acyl-carrier protein] -> 9-methyl-3-oxo-decanoyl-ACP + acyl carrier protein + CO2 | cytosol | - | (471870.8.peg.1293 and 471870.8.peg.2518) or (471870.8.peg.1293 and 471870.8.peg.2917) or (471870.8.peg.1293 and 471870.8.peg.3466) or (471870.8.peg.1293 and 471870.8.peg.4) or (471870.8.peg.2518 and 471870.8.peg.2917 and 471870.8.peg.3466 and 471870.8.peg.4 and 471870.8.peg.4302 and 471870.8.peg.4304) or (471870.8.peg.2518 and 471870.8.peg.4302) or (471870.8.peg.2917 and 471870.8.peg.4302) or (471870.8.peg.3466 and 471870.8.peg.4302) | -
9-methyl-3-oxo-decanoyl-ACPNADP+ oxidoreductase | 9-methyl-3-oxo-decanoyl-ACP + H+ + NADPH <-> 9-methyl-3-hydroxy-decanoyl-ACP + NADP+ | cytosol | - | (471870.8.peg.2523 and 471870.8.peg.2524) or (471870.8.peg.2914 and 471870.8.peg.2918) or 471870.8.peg.4295 or 471870.8.peg.4305 or 471870.8.peg.4598 | -
9-methyl-3-hydroxy-decanoyl-ACP hydro-lyase | 9-methyl-3-hydroxy-decanoyl-ACP -> 9-methyl-trans-dec-2-enoyl-ACP + H2O | cytosol | - | 471870.8.peg.4154 | -
9-methyl-trans-dec-2-enoyl-ACPNAD+ oxidoreductase (A-specific) | 9-methyl-trans-dec-2-enoyl-ACP + H+ + NADH -> 9-methyl-decanoyl-ACP + NAD+ | cytosol | - | 471870.8.peg.4201 | -
9-methyl-decanoyl-ACPmalonyl-[acyl-carrier-protein] C-acyltransferase (decarboxylating) | 9-methyl-decanoyl-ACP + H+ + Malonyl-[acyl-carrier protein] -> 11-methyl-3-oxo-dodecanoyl-ACP + acyl carrier protein + CO2 | cytosol | - | (471870.8.peg.1293 and 471870.8.peg.2518) or (471870.8.peg.1293 and 471870.8.peg.2917) or (471870.8.peg.1293 and 471870.8.peg.3466) or (471870.8.peg.1293 and 471870.8.peg.4) or (471870.8.peg.2518 and 471870.8.peg.2917 and 471870.8.peg.3466 and 471870.8.peg.4 and 471870.8.peg.4302 and 471870.8.peg.4304) or (471870.8.peg.2518 and 471870.8.peg.4302) or (471870.8.peg.2917 and 471870.8.peg.4302) or (471870.8.peg.3466 and 471870.8.peg.4302) | -
11-methyl-3-oxo-dodecanoyl-ACPNADP+ oxidoreductase | 11-methyl-3-oxo-dodecanoyl-ACP + H+ + NADPH <-> 11-methyl-3-hydroxy-dodecanoyl-ACP + NADP+ | cytosol | - | (471870.8.peg.2523 and 471870.8.peg.2524) or (471870.8.peg.2914 and 471870.8.peg.2918) or 471870.8.peg.4295 or 471870.8.peg.4305 or 471870.8.peg.4598 | -
11-methyl-3-hydroxy-dodecanoyl-ACP hydro-lyase | 11-methyl-3-hydroxy-dodecanoyl-ACP -> 11-methyl-trans-dodec-2-enoyl-ACP + H2O | cytosol | - | 471870.8.peg.4154 | -
11-methyl-trans-dodec-2-enoyl-ACPNAD+ oxidoreductase (A-specific) | 11-methyl-trans-dodec-2-enoyl-ACP + H+ + NADH -> 11-methyl-dodecanoyl-ACP + NAD+ | cytosol | - | 471870.8.peg.4201 | -
11-methyl-dodecanoyl-ACPmalonyl-[acyl-carrier-protein] C-acyltransferase (decarboxylating) | 11-methyl-dodecanoyl-ACP + H+ + Malonyl-[acyl-carrier protein] -> 13-methyl-3-oxo-tetra-decanoyl-ACP + acyl carrier protein + CO2 | cytosol | - | (471870.8.peg.1293 and 471870.8.peg.2518) or (471870.8.peg.1293 and 471870.8.peg.2917) or (471870.8.peg.1293 and 471870.8.peg.3466) or (471870.8.peg.1293 and 471870.8.peg.4) or (471870.8.peg.2518 and 471870.8.peg.2917 and 471870.8.peg.3466 and 471870.8.peg.4 and 471870.8.peg.4302 and 471870.8.peg.4304) or (471870.8.peg.2518 and 471870.8.peg.4302) or (471870.8.peg.2917 and 471870.8.peg.4302) or (471870.8.peg.3466 and 471870.8.peg.4302) | -
13-methyl-3-oxo-tetra-decanoyl-ACPNADP+ oxidoreductase | 13-methyl-3-oxo-tetra-decanoyl-ACP + H+ + NADPH <-> 13-methyl-3-hydroxy-tetra-decanoyl-ACP + NADP+ | cytosol | - | (471870.8.peg.2523 and 471870.8.peg.2524) or (471870.8.peg.2914 and 471870.8.peg.2918) or 471870.8.peg.4295 or 471870.8.peg.4305 or 471870.8.peg.4598 | -
13-methyl-3-hydroxy-tetra-decanoyl-ACP hydro-lyase | 13-methyl-3-hydroxy-tetra-decanoyl-ACP -> 13-methyl-trans-tetra-dec-2-enoyl-ACP + H2O | cytosol | - | 471870.8.peg.4154 | -
13-methyl-trans-tetra-dec-2-enoyl-ACPNAD+ oxidoreductase (A-specific) | 13-methyl-trans-tetra-dec-2-enoyl-ACP + H+ + NADH -> 13-methyl-tetra-decanoyl-ACP + NAD+ | cytosol | - | 471870.8.peg.4201 | -

Subsystem: Fatty acid synthesis